Triacylglycerol Metabolism TG(15:0/15:0/26:0) (SMP0007017, PW007875)

Organism: Saccharomyces cerevisiae
Category: Metabolite Pathway / Metabolic

Reactions and transport:
1. long-chain fatty acyl-CoA + Glycerol 3-phosphate => Coenzyme A + LPA(15:0/0:0); catalysed by glycerol-3-phosphate O-acyltransferase / dihydroxyacetone phosphate acyltransferase (GPT2); EC 2.3.1.15,2.3.1.42
2. long-chain fatty acyl-CoA + LPA(15:0/0:0) => Coenzyme A + PA(15:0/15:0); catalysed by oleoyl-CoA: lysophosphatidate acyltransferase (LOA1, ALE1, TGL4, SLC1, TGL5); EC 2.3.1.23,2.3.1.51
3. Water + PA(15:0/15:0) => Phosphate + DG(15:0/26:0/0:0); catalysed by Phosphatidic acid phosphohydrolase 1 (PAH1); EC 3.1.3.4
4. Water + DG(15:0/26:0/0:0) => Palmitic acid + MG(15:0/0:0/0:0) + Hydrogen Ion; catalysed by Lipase 3 (TGL3); EC 3.1.1.3
5. MG(15:0/0:0/0:0) + DG(15:0/26:0/0:0) => TG(15:0/15:0/26:0)
6. TG(15:0/15:0/26:0) + Water => Hydrogen Ion + Fatty Acid + DG(15:0/26:0/0:0); catalysed by triacylglycerol lipase complex (TGL3, TGL4, TGL5, TGL1, TGL2); EC 3.1.1.13
7. Cytidine triphosphate + DG(15:0/26:0/0:0) => CDP + Hydrogen Ion + PA(15:0/15:0); catalysed by CTP-dependent diacylglycerol kinase 1 (DGK1); EC 2.7.1.174
8. long-chain fatty acyl-CoA + DG(15:0/26:0/0:0) => Coenzyme A + TG(15:0/15:0/26:0); catalysed by Diacylglycerol O-acyltransferase 1 (DGA1); EC 2.3.1.20,2.3.1.22
9. Water + MG(15:0/0:0/0:0) => Glycerol + Palmitic acid + Hydrogen Ion; catalysed by Monoglyceride lipase (YJU3); EC 3.1.1.23
10. long-chain fatty acyl-CoA + Glycerol 3-phosphate => Coenzyme A + LPA(15:0/0:0); catalysed by Glycerol-3-phosphate O-acyltransferase (GPT2, SCT1); EC 2.3.1.15,2.3.1.42

Proteins:
Lipase 3 (TGL3, P40308); Lipase 2 (TGL2, P54857); Lipase 5 (TGL5, Q12043); Lipase 4 (TGL4, P36165); Diacylglycerol O-acyltransferase 1 (DGA1, Q08650); Sterol esterase TGL1 (TGL1, P34163); Monoglyceride lipase (YJU3, P28321); Glycerol-3-phosphate O-acyltransferase 2 (GPT2, P36148); Glycerol-3-phosphate O-acyltransferase 1 (SCT1, P32784); acyl-CoA:lyso-phospholipid acyltransferase (ALE1, Q08548); Probable 1-acyl-sn-glycerol-3-phosphate acyltransferase (SLC1, P33333); Lysophosphatidic acid:oleoyl-CoA acyltransferase 1 (LOA1, Q06508); glycerol-3-phosphate O-acyltransferase / dihydroxyacetone phosphate acyltransferase (GPT2, P36148); CTP-dependent diacylglycerol kinase 1 (DGK1, Q12382); Phosphatidic acid phosphohydrolase 1 (PAH1, P32567)

Metabolites:
CDP; Coenzyme A; Cytidine triphosphate; DG(15:0/26:0/0:0); Fatty Acid; Glycerol; Glycerol 3-phosphate; Hydrogen Ion; LPA(15:0/0:0); MG(15:0/0:0/0:0); PA(15:0/15:0); Palmitic acid; Phosphate; TG(15:0/15:0/26:0); Water; long-chain fatty acyl-CoA

Description:
A triglyceride (TG, triacylglycerol, TAG, or triacylglyceride) is an ester derived from glycerol and three fatty acids. The biosynthesis of triacylglycerol is localized to the endoplasmic reticulum membrane and starts with glycerol 3-phosphate reacting with acyl-CoA through a glycerol-3-phosphate O-acyltransferase resulting in the release of lysophosphatidic acid (LPA). This, in turn, reacts with an acyl-CoA through a lipase complex resulting in the release of CoA and phosphatidic acid. Phosphatidic acid reacts with water through a phosphatidic acid phosphohydrolase 1 resulting in the release of a phosphate and a diacylglycerol. This reaction can be reversed through a CTP-dependent diacylglycerol kinase. The diacylglycerol reacts in the endoplasmic reticulum with an acyl-CoA through a diacylglycerol O-acyltransferase resulting in the release of coenzyme A and a triacylglycerol. Triacylglycerol metabolism begins with a reaction with water through lipase resulting in the release of a fatty acid, hydrogen ion, and a diacylglycerol. Diacylglycerol then reacts with a lipase 3 resulting in the release of a fatty acid and a monoacylglycerol. Monoacylglycerol reacts with monoglyceride lipase resulting in the release of a fatty acid in glycerol.

References:
PMID 10515935, PMID 16916618, PMID 16267052, PMID 22345606, PMID 11544256, PMID 8196765, PMID 24374639, PMID 7608137, PMID 1332308, PMID 9169874, PMID 8972579, PMID 8203164, PMID 8408076, PMID 9169867